Mannan Metabolism in an organism or community that the file does not name
Subsystem of SRR9222152.asm1 (Gibbons-Lab/2021_microbiome_course_data), a genome-scale metabolic model of an organism or community that the file does not name. It holds 3 reactions and 1 gene.
The model file names no subsystems; reactions are grouped by the subsystem or pathway that their identifiers have in BiGG, VMH, KEGG or MetaCyc, so a group may be only a fragment of its pathway.

1. Mannase (MANA3)
   H2O + Mannotetraose => D-Mannose + Mannotriose (beta-1,4)  (cytosol)
   Genes: k141_917_31

2. Mannase (MANA2)
   H2O + Mannotriose (beta-1,4) => D-Mannose + Mannobiose (beta-1,4)  (cytosol)
   Genes: k141_917_31

3. Mannase (MANA1)
   H2O + Mannobiose (beta-1,4) => 2 D-Mannose  (cytosol)
   Genes: k141_917_31